A KEGG organism pathway
Organism: Corynebacterium glutamicum MB001 (Prokaryotes > Bacteria > Actinomycetota > Corynebacterium)
Genes are placed on KEGG's reference pathway by orthology. The organism may not use every step.

## Genes
  htpG (cgp_0123): chaperone protein HtpG [K04079]
  cgp_t5018: tRNA-Met [K14230]
  cgp_t5020: tRNA-Met [K14230]
  cgp_t5021: tRNA-Met [K14230]
  cgp_t5042: tRNA-Met [K14230]
  cgp_3100: chaperone DnaK, heat shock protein [K04043]
  groEL (cgp_3011): chaperonin Cpn60 (60Kd subunit) [K04077; EC 5.6.1.7]

Name of this pathway: Integrated stress response (ISR) signaling pathway - Corynebacterium glutamicum MB001
KEGG pathway cgm04156
Class: Cellular Processes > Cell growth and death
